A KEGG organism pathway
Organism: Burkholderiales bacterium GJ-E10 (Prokaryotes > Bacteria > Betaproteobacteria > unclassified Burkholderiales)
The steps and any description are KEGG's general ones. This genome's genes are matched to them by orthology.
Only part of this genome's gene assignments is listed here.

Reaction sequence 1
1) UDP => dUDP. dUDP + Thioredoxin disulfide + H2O <=> Thioredoxin + UDP (R02018, EC 1.17.4.1). Catalysed by ribonucleoside-diphosphate reductase alpha chain: E1O_09220, E1O_30860; ribonucleoside-diphosphate reductase beta chain: E1O_30870.
2) dUDP <=> dUTP. ATP + dUDP <=> ADP + dUTP (R02331, EC 2.7.4.6). Catalysed by nucleoside-diphosphate kinase: E1O_09940.
3) dUTP => dUMP. dUTP + H2O <=> dUMP + Diphosphate (R02100, EC 3.6.1.23). Catalysed by dUTP diphosphatase: E1O_18420.
4) dUMP => dTMP. dUMP + 5,10-Methylenetetrahydrofolate <=> Dihydrofolate + dTMP (R02101, EC 2.1.1.45). Catalysed by thymidylate synthase: E1O_01280.
5) dTMP => dTDP. ATP + dTMP <=> ADP + dTDP (R02094, EC 2.7.4.9). Catalysed by dTMP kinase: E1O_13230.
6) dTDP <=> dTTP. ATP + dTDP <=> ADP + dTTP (R02093, EC 2.7.4.6). Catalysed by nucleoside-diphosphate kinase: E1O_09940.

Reaction sequence 2
1) UMP <=> UDP. ATP + UMP <=> ADP + UDP (R00158, EC 2.7.4.22). Catalysed by uridylate kinase: E1O_15520.
2) UDP <=> UTP. ATP + UDP <=> ADP + UTP (R00156, EC 2.7.4.6). Catalysed by nucleoside-diphosphate kinase: E1O_09940.
3) UTP => CTP. ATP + UTP + Ammonia <=> ADP + Orthophosphate + CTP (R00571, EC 6.3.4.2). Catalysed by CTP synthase: E1O_21430. Alternatively: ATP + UTP + L-Glutamine + H2O <=> ADP + Orthophosphate + CTP + L-Glutamate (R00573, EC 6.3.4.2). Catalysed by CTP synthase: E1O_21430.
4) CTP <=> CDP. ATP + CDP <=> ADP + CTP (R00570, EC 2.7.4.6). Catalysed by nucleoside-diphosphate kinase: E1O_09940.

Reaction sequence 3
1) ADP => dADP. dADP + Thioredoxin disulfide + H2O <=> Thioredoxin + ADP (R02017, EC 1.17.4.1). Catalysed by ribonucleoside-diphosphate reductase alpha chain: E1O_09220, E1O_30860; ribonucleoside-diphosphate reductase beta chain: E1O_30870.
2) dADP => dATP. ATP + dADP <=> ADP + dATP (R01137, EC 2.7.4.6). Catalysed by nucleoside-diphosphate kinase: E1O_09940.
3) New starting compound: GDP => dGDP. dGDP + Thioredoxin disulfide + H2O <=> GDP + Thioredoxin (R02019, EC 1.17.4.1). Catalysed by ribonucleoside-diphosphate reductase alpha chain: E1O_09220, E1O_30860; ribonucleoside-diphosphate reductase beta chain: E1O_30870.
4) dGDP => dGTP. ATP + dGDP <=> ADP + dGTP (R01857, EC 2.7.4.6). Catalysed by nucleoside-diphosphate kinase: E1O_09940.
5) New starting compound: CDP => dCDP. dCDP + Thioredoxin disulfide + H2O <=> Thioredoxin + CDP (R02024, EC 1.17.4.1). Catalysed by ribonucleoside-diphosphate reductase alpha chain: E1O_09220, E1O_30860; ribonucleoside-diphosphate reductase beta chain: E1O_30870.
6) dCDP <=> dCTP. ATP + dCDP <=> ADP + dCTP (R02326, EC 2.7.4.6). Catalysed by nucleoside-diphosphate kinase: E1O_09940.
7) New starting compound: UDP => dUDP. Reaction R02018 (E1O_09220, E1O_30860, E1O_30870), as in step 1 of reaction sequence 1.
8) dUDP <=> dUTP. Reaction R02331 (E1O_09940), as in step 2 of reaction sequence 1.

Reaction sequence 4
1) L-Glutamine => Carbamoyl phosphate. 2 ATP + L-Glutamine + HCO3- + H2O <=> 2 ADP + Orthophosphate + L-Glutamate + Carbamoyl phosphate (R00575, EC 6.3.5.5). Catalysed by carbamoyl-phosphate synthase large subunit: E1O_03850; carbamoyl-phosphate synthase small subunit: E1O_03830.
2) Carbamoyl phosphate => N-Carbamoyl-L-aspartate. Carbamoyl phosphate + L-Aspartate <=> Orthophosphate + N-Carbamoyl-L-aspartate (R01397, EC 2.1.3.2). Catalysed by aspartate carbamoyltransferase catalytic subunit: E1O_22000.
3) N-Carbamoyl-L-aspartate <=> (S)-Dihydroorotate. (S)-Dihydroorotate + H2O <=> N-Carbamoyl-L-aspartate (R01993, EC 3.5.2.3). Catalysed by dihydroorotase: E1O_21990, E1O_25970.
4) (S)-Dihydroorotate <=> Orotate. (S)-Dihydroorotate + Quinone <=> Orotate + Hydroquinone (R01868, EC 1.3.5.2). Catalysed by dihydroorotate dehydrogenase: E1O_16100.
5) Orotate + 5-Phospho-alpha-D-ribose 1-diphosphate <=> Orotidine 5'-phosphate. Orotidine 5'-phosphate + Diphosphate <=> Orotate + 5-Phospho-alpha-D-ribose 1-diphosphate (R01870, EC 2.4.2.10). Catalysed by orotate phosphoribosyltransferase: E1O_25700.
6) Orotidine 5'-phosphate => UMP. Orotidine 5'-phosphate <=> UMP + CO2 (R00965, EC 4.1.1.23). Catalysed by orotidine-5'-phosphate decarboxylase: E1O_22160.

Further reactions
  3-Oxopropanoate => 3-Hydroxypropanoate. 3-Hydroxypropanoate + NADP+ <=> 3-Oxopropanoate + NADPH + H+ (R09289, EC 1.1.1.-). Catalysed by 3-hydroxypropanoate dehydrogenase: E1O_15800.
  Uracil => UMP. UMP + Diphosphate <=> Uracil + 5-Phospho-alpha-D-ribose 1-diphosphate (R00966, EC 2.4.2.9). Catalysed by pyrimidine operon attenuation protein / uracil phosphoribosyltransferase: E1O_22010.
  UMP => Uridine. UMP + H2O <=> Uridine + Orthophosphate (R00963, EC 3.1.3.5). Catalysed by 5'/3'-nucleotidase: E1O_09890.
  dUMP => dUDP. ATP + dUMP <=> ADP + dUDP (R02098, EC 2.7.4.9). Catalysed by dTMP kinase: E1O_13230.
  dUMP => Deoxyuridine. dUMP + H2O <=> Deoxyuridine + Orthophosphate (R02102, EC 3.1.3.5, 3.1.3.89). Catalysed by 5'/3'-nucleotidase: E1O_09890; 5'-nucleotidase: E1O_01390, E1O_04830, E1O_11910.
  dTMP => Thymidine. dTMP + H2O <=> Thymidine + Orthophosphate (R01569, EC 3.1.3.5, 3.1.3.89). Catalysed by 5'/3'-nucleotidase: E1O_09890; 5'-nucleotidase: E1O_01390, E1O_04830, E1O_11910.
  dTTP => dTMP. dTTP + H2O <=> dTMP + Diphosphate (R11323, EC 3.6.1.-). Catalysed by nucleoside triphosphate pyrophosphatase: E1O_20820.
  UTP => UMP. UTP + H2O <=> UMP + Diphosphate (R00662, EC 3.6.1.-). Catalysed by nucleoside triphosphate pyrophosphatase: E1O_20820.
  CTP => CMP. CTP + H2O <=> CMP + Diphosphate (R00515, EC 3.6.1.-). Catalysed by nucleoside triphosphate pyrophosphatase: E1O_20820.
  CMP => Cytidine. CMP + H2O <=> Cytidine + Orthophosphate (R00511, EC 3.1.3.5). Catalysed by 5'/3'-nucleotidase: E1O_09890.
  dCMP => Deoxycytidine. dCMP + H2O <=> Deoxycytidine + Orthophosphate (R01664, EC 3.1.3.5, 3.1.3.89). Catalysed by 5'/3'-nucleotidase: E1O_09890; 5'-nucleotidase: E1O_01390, E1O_04830, E1O_11910.
  2'-Deoxy-5-hydroxymethylcytidine-5'-diphosphate => 2'-Deoxy-5-hydroxymethylcytidine-5'-triphosphate. 2'-Deoxy-5-hydroxymethylcytidine-5'-diphosphate + ATP <=> 2'-Deoxy-5-hydroxymethylcytidine-5'-triphosphate + ADP (R00139, EC 2.7.4.6). Catalysed by nucleoside-diphosphate kinase: E1O_09940.
  dCTP => dUTP. dCTP + H2O <=> dUTP + Ammonia (R02325, EC 3.5.4.13). Catalysed by dCTP deaminase: E1O_01170.
  3'-UMP => Uridine. 3'-UMP + H2O <=> Uridine + Orthophosphate (R01877, EC 3.1.3.6). Catalysed by 5'/3'-nucleotidase: E1O_09890.
  3'-CMP => Cytidine. 3'-CMP + H2O <=> Cytidine + Orthophosphate (R02370, EC 3.1.3.6). Catalysed by 5'/3'-nucleotidase: E1O_09890.

The pathway described above: Pyrimidine metabolism - Burkholderiales bacterium GJ-E10
KEGG pathway bbag00240
Class: Metabolism > Nucleotide metabolism

Modules complete in this genome
  Pyrimidine ribonucleotide biosynthesis, UMP => UDP/UTP,CDP/CTP (M00052)
  Deoxyribonucleotide biosynthesis, ADP/GDP/CDP/UDP => dATP/dGTP/dCTP/dUTP (M00053)
  Pyrimidine deoxyribonucleotide biosynthesis, UDP => dTTP (M00938)
